Reactions with no subsystem in Phocaeicola plebeius DSM 17135 (part 2 of 3)
Subsystem of Bacteroides_plebeius_DSM_17135_SEED_model (LuisSoares/MMinte), a genome-scale metabolic model of Phocaeicola plebeius DSM 17135. It holds 348 reactions and 262 genes.

107. 8-methyl-3-oxo-decanoyl-ACP:NADP+ oxidoreductase, EC 1.1.1.0
   NADPH + H+ + 8-methyl-3-oxo-decanoyl-ACP <=> NADP + 8-methyl-3-hydroxy-decanoyl-ACP  (cytosol_0)
   Genes: fig|484018.6.peg.139 or fig|484018.6.peg.383

108. 8-methyl-3-hydroxy-decanoyl-ACP hydro-lyase, EC 4.2.1.0
   8-methyl-3-hydroxy-decanoyl-ACP => H2O + 8-methyl-trans-dec-2-enoyl-ACP  (cytosol_0)
   Genes: unknown gene

109. 8-methyl-trans-dec-2-enoyl-ACP:NAD+ oxidoreductase (A-specific), EC 1.3.1.0
   NADH + H+ + 8-methyl-trans-dec-2-enoyl-ACP => NAD + 8-methyl-decanoyl-ACP  (cytosol_0)
   Genes: fig|484018.6.peg.2790

110. 8-methyl-decanoyl-ACP:malonyl-[acyl-carrier-protein] C-acyltransferase (decarboxylating), EC 2.3.1.0
   Malonyl-acyl-carrierprotein- + 8-methyl-decanoyl-ACP => CO2 + ACP + 10-methyl-3-oxo-dodecanoyl-ACP  (cytosol_0)
   Genes: fig|484018.6.peg.1148 and fig|484018.6.peg.1549

111. 10-methyl-3-oxo-dodecanoyl-ACP:NADP+ oxidoreductase, EC 1.1.1.0
   NADPH + H+ + 10-methyl-3-oxo-dodecanoyl-ACP <=> NADP + 10-methyl-3-hydroxy-dodecanoyl-ACP  (cytosol_0)
   Genes: fig|484018.6.peg.139 or fig|484018.6.peg.383

112. 10-methyl-3-hydroxy-dodecanoyl-ACP hydro-lyase, EC 4.2.1.0
   10-methyl-3-hydroxy-dodecanoyl-ACP => H2O + 10-methyl-trans-dodec-2-enoyl-ACP  (cytosol_0)
   Genes: unknown gene

113. 10-methyl-trans-dodec-2-enoyl-ACP:NAD+ oxidoreductase (A-specific), EC 1.3.1.0
   NADH + H+ + 10-methyl-trans-dodec-2-enoyl-ACP => NAD + 10-methyl-dodecanoyl-ACP  (cytosol_0)
   Genes: fig|484018.6.peg.2790

114. 10-methyl-dodecanoyl-ACP:malonyl-[acyl-carrier-protein] C-acyltransferase (decarboxylating), EC 2.3.1.0
   Malonyl-acyl-carrierprotein- + 10-methyl-dodecanoyl-ACP => CO2 + ACP + 12-methyl-3-oxo-tetra-decanoyl-ACP  (cytosol_0)
   Genes: fig|484018.6.peg.1148 and fig|484018.6.peg.1549

115. 12-methyl-3-oxo-tetra-decanoyl-ACP:NADP+ oxidoreductase, EC 1.1.1.0
   NADPH + H+ + 12-methyl-3-oxo-tetra-decanoyl-ACP <=> NADP + 12-methyl-3-hydroxy-tetra-decanoyl-ACP  (cytosol_0)
   Genes: fig|484018.6.peg.139 or fig|484018.6.peg.383

116. 12-methyl-3-hydroxy-tetra-decanoyl-ACP hydro-lyase, EC 4.2.1.0
   12-methyl-3-hydroxy-tetra-decanoyl-ACP => H2O + 12-methyl-trans-tetra-dec-2-enoyl-ACP  (cytosol_0)
   Genes: unknown gene

117. 12-methyl-trans-tetra-dec-2-enoyl-ACP:NAD+ oxidoreductase (A-specific), EC 1.3.1.0
   NADH + H+ + 12-methyl-trans-tetra-dec-2-enoyl-ACP => NAD + 12-methyl-tetra-decanoyl-ACP  (cytosol_0)
   Genes: fig|484018.6.peg.2790

118. 12-methyl-tetra-decanoyl-ACP:malonyl-[acyl-carrier-protein] C-acyltransferase (decarboxylating), EC 2.3.1.0
   Malonyl-acyl-carrierprotein- + 12-methyl-tetra-decanoyl-ACP => CO2 + ACP + 14-methyl-3-oxo-hexa-decanoyl-ACP  (cytosol_0)
   Genes: fig|484018.6.peg.1148 and fig|484018.6.peg.1549

119. 14-methyl-3-oxo-hexa-decanoyl-ACP:NADP+ oxidoreductase, EC 1.1.1.0
   NADPH + H+ + 14-methyl-3-oxo-hexa-decanoyl-ACP <=> NADP + 14-methyl-3-hydroxy-hexa-decanoyl-ACP  (cytosol_0)
   Genes: fig|484018.6.peg.139 or fig|484018.6.peg.383

120. 14-methyl-3-hydroxy-hexa-decanoyl-ACP hydro-lyase, EC 4.2.1.0
   14-methyl-3-hydroxy-hexa-decanoyl-ACP => H2O + 14-methyl-trans-hexa-dec-2-enoyl-ACP  (cytosol_0)
   Genes: unknown gene

121. 14-methyl-trans-hexa-dec-2-enoyl-ACP:NAD+ oxidoreductase (A-specific), EC 1.3.1.0
   NADH + H+ + 14-methyl-trans-hexa-dec-2-enoyl-ACP => NAD + 14-methyl-hexa-decanoyl-ACP  (cytosol_0)
   Genes: fig|484018.6.peg.2790

122. 4-methyl-pentanoyl-ACP:malonyl-[acyl-carrier-protein] C-acyltransferase (decarboxylating), EC 2.3.1.0
   Malonyl-acyl-carrierprotein- + 4-methyl-pentanoyl-ACP => CO2 + ACP + 6-methyl-3-oxo-heptanoyl-ACP  (cytosol_0)
   Genes: fig|484018.6.peg.1148 and fig|484018.6.peg.1549

123. 6-methyl-3-oxo-heptanoyl-ACP:NADP+ oxidoreductase, EC 1.1.1.0
   NADPH + H+ + 6-methyl-3-oxo-heptanoyl-ACP <=> NADP + 6-methyl-3-hydroxy-heptanoyl-ACP  (cytosol_0)
   Genes: fig|484018.6.peg.139 or fig|484018.6.peg.383

124. 6-methyl-heptanoyl-ACP:malonyl-[acyl-carrier-protein] C-acyltransferase (decarboxylating), EC 2.3.1.0
   Malonyl-acyl-carrierprotein- + 6-methyl-heptanoyl-ACP => CO2 + ACP + 8-methyl-3-oxo-nonanoyl-ACP  (cytosol_0)
   Genes: fig|484018.6.peg.1148 and fig|484018.6.peg.1549

125. 8-methyl-3-oxo-nonanoyl-ACP:NADP+ oxidoreductase, EC 1.1.1.0
   NADPH + H+ + 8-methyl-3-oxo-nonanoyl-ACP <=> NADP + 8-methyl-3-hydroxy-nonanoyl-ACP  (cytosol_0)
   Genes: fig|484018.6.peg.139 or fig|484018.6.peg.383

126. 12-methyl-tridecanoyl-ACP:malonyl-[acyl-carrier-protein] C-acyltransferase (decarboxylating), EC 2.3.1.0
   Malonyl-acyl-carrierprotein- + 12-methyl-tridecanoyl-ACP => CO2 + ACP + 14-methyl-3-oxo-pentadecanoyl-ACP  (cytosol_0)
   Genes: fig|484018.6.peg.1148 and fig|484018.6.peg.1549

127. 14-methyl-3-oxo-pentadecanoyl-ACP:NADP+ oxidoreductase, EC 1.1.1.0
   NADPH + H+ + 14-methyl-3-oxo-pentadecanoyl-ACP <=> NADP + 14-methyl-3-hydroxy-pentadecanoyl-ACP  (cytosol_0)
   Genes: fig|484018.6.peg.139 or fig|484018.6.peg.383

128. 5-methyl-hexanoyl-ACP:malonyl-[acyl-carrier-protein] C-acyltransferase (decarboxylating), EC 2.3.1.0
   Malonyl-acyl-carrierprotein- + 5-methyl-hexanoyl-ACP => CO2 + ACP + 7-methyl-3-oxo-octanoyl-ACP  (cytosol_0)
   Genes: fig|484018.6.peg.1148 and fig|484018.6.peg.1549

129. 7-methyl-3-oxo-octanoyl-ACP:NADP+ oxidoreductase, EC 1.1.1.0
   NADPH + H+ + 7-methyl-3-oxo-octanoyl-ACP <=> NADP + 7-methyl-3-hydroxy-octanoyl-ACP  (cytosol_0)
   Genes: fig|484018.6.peg.139 or fig|484018.6.peg.383

130. 7-methyl-3-hydroxy-octanoyl-ACP hydro-lyase, EC 4.2.1.0
   7-methyl-3-hydroxy-octanoyl-ACP => H2O + 7-methyl-trans-oct-2-enoyl-ACP  (cytosol_0)
   Genes: unknown gene

131. 7-methyl-trans-oct-2-enoyl-ACP:NAD+ oxidoreductase (A-specific), EC 1.3.1.0
   NADH + H+ + 7-methyl-trans-oct-2-enoyl-ACP => NAD + 7-methyl-octanoyl-ACP  (cytosol_0)
   Genes: fig|484018.6.peg.2790

132. 4-methyl-hexanoyl-ACP:malonyl-[acyl-carrier-protein] C-acyltransferase (decarboxylating), EC 2.3.1.0
   Malonyl-acyl-carrierprotein- + 4-methyl-hexanoyl-ACP => CO2 + ACP + 6-methyl-3-oxo-octanoyl-ACP  (cytosol_0)
   Genes: fig|484018.6.peg.1148 and fig|484018.6.peg.1549

133. 6-methyl-3-oxo-octanoyl-ACP:NADP+ oxidoreductase, EC 1.1.1.0
   NADPH + H+ + 6-methyl-3-oxo-octanoyl-ACP <=> NADP + 6-methyl-3-hydroxy-octanoyl-ACP  (cytosol_0)
   Genes: fig|484018.6.peg.139 or fig|484018.6.peg.383

134. 6-methyl-3-hydroxy-octanoyl-ACP hydro-lyase, EC 4.2.1.0
   6-methyl-3-hydroxy-octanoyl-ACP => H2O + 6-methyl-trans-oct-2-enoyl-ACP  (cytosol_0)
   Genes: unknown gene

135. 6-methyl-trans-oct-2-enoyl-ACP:NAD+ oxidoreductase (A-specific), EC 1.3.1.0
   NADH + H+ + 6-methyl-trans-oct-2-enoyl-ACP => NAD + 6-methyl-octanoyl-ACP  (cytosol_0)
   Genes: fig|484018.6.peg.2790

136. 3-Oxooctodecanoyl-ACP:malonyl-[acyl-carrier-protein] C-acyltransferase (decarboxylating), EC 2.3.1.0
   hexadecanoyl-acp + Malonyl-acyl-carrierprotein- => CO2 + ACP + 3-Oxooctodecanoyl-ACP  (cytosol_0)
   Genes: fig|484018.6.peg.1148 and fig|484018.6.peg.1549

137. 3-Hydroxyoctodecanoyl-ACP:NADP+ oxidoreductase, EC 1.1.1.0
   NADPH + H+ + 3-Oxooctodecanoyl-ACP <=> NADP + 3-Hydroxyoctodecanoyl-ACP  (cytosol_0)
   Genes: fig|484018.6.peg.139 or fig|484018.6.peg.383

138. 8-methyl-nonanoyl-ACP:malonyl-[acyl-carrier-protein] C-acyltransferase (decarboxylating), EC 2.3.1.0
   Malonyl-acyl-carrierprotein- + 8-methyl-nonanoyl-ACP => CO2 + ACP + 10-methyl-3-oxo-undecanoyl-ACP  (cytosol_0)
   Genes: fig|484018.6.peg.1148 and fig|484018.6.peg.1549

139. 10-methyl-3-oxo-undecanoyl-ACP:NADP+ oxidoreductase, EC 1.1.1.0
   NADPH + H+ + 10-methyl-3-oxo-undecanoyl-ACP <=> NADP + 10-methyl-3-hydroxy-undecanoyl-ACP  (cytosol_0)
   Genes: fig|484018.6.peg.139 or fig|484018.6.peg.383

140. 10-methyl-undecanoyl-ACP:malonyl-[acyl-carrier-protein] C-acyltransferase (decarboxylating), EC 2.3.1.0
   Malonyl-acyl-carrierprotein- + 10-methyl-undecanoyl-ACP => CO2 + ACP + 12-methyl-3-oxo-tridecanoyl-ACP  (cytosol_0)
   Genes: fig|484018.6.peg.1148 and fig|484018.6.peg.1549

141. 12-methyl-3-oxo-tridecanoyl-ACP:NADP+ oxidoreductase, EC 1.1.1.0
   NADPH + H+ + 12-methyl-3-oxo-tridecanoyl-ACP <=> NADP + 12-methyl-3-hydroxy-tridecanoyl-ACP  (cytosol_0)
   Genes: fig|484018.6.peg.139 or fig|484018.6.peg.383

142. 5-methyl-3-oxo-hexanoyl-ACP:NADP+ oxidoreductase, EC 1.1.1.0
   NADPH + H+ + 5-methyl-3-oxo-hexanoyl-ACP <=> NADP + 5-methyl-3-hydroxy-hexanoyl-ACP  (cytosol_0)
   Genes: fig|484018.6.peg.139 or fig|484018.6.peg.383

143. 5-methyl-3-hydroxy-hexanoyl-ACP hydro-lyase, EC 4.2.1.0
   5-methyl-3-hydroxy-hexanoyl-ACP => H2O + 5-methyl-trans-hex-2-enoyl-ACP  (cytosol_0)
   Genes: unknown gene

144. 5-methyl-trans-hex-2-enoyl-ACP:NAD+ oxidoreductase (A-specific), EC 1.3.1.0
   NADH + H+ + 5-methyl-trans-hex-2-enoyl-ACP => NAD + 5-methyl-hexanoyl-ACP  (cytosol_0)
   Genes: fig|484018.6.peg.2790

145. 4-methyl-3-oxo-pentanoyl-ACP:NADP+ oxidoreductase, EC 1.1.1.0
   NADPH + H+ + 4-methyl-3-oxo-pentanoyl-ACP <=> NADP + 4-methyl-3-hydroxy-pentanoyl-ACP  (cytosol_0)
   Genes: fig|484018.6.peg.139 or fig|484018.6.peg.383

146. 4-methyl-3-oxo-hexanoyl-ACP:NADP+ oxidoreductase, EC 1.1.1.0
   NADPH + H+ + 4-methyl-3-oxo-hexanoyl-ACP <=> NADP + 4-methyl-3-hydroxy-hexanoyl-ACP  (cytosol_0)
   Genes: fig|484018.6.peg.139 or fig|484018.6.peg.383

147. 4-methyl-3-hydroxy-hexanoyl-ACP hydro-lyase, EC 4.2.1.0
   4-methyl-3-hydroxy-hexanoyl-ACP => H2O + 4-methyl-trans-hex-2-enoyl-ACP  (cytosol_0)
   Genes: unknown gene

148. 4-methyl-trans-hex-2-enoyl-ACP:NAD+ oxidoreductase (A-specific), EC 1.3.1.0
   NADH + H+ + 4-methyl-trans-hex-2-enoyl-ACP => NAD + 4-methyl-hexanoyl-ACP  (cytosol_0)
   Genes: fig|484018.6.peg.2790

149. citrate hydroxymutase, EC 4.2.1.3
   Citrate <=> Isocitrate  (cytosol_0)
   Genes: unknown genes and fig|484018.6.peg.1787

150. DNA replication
   => DNA replication  (cytosol_0)
   Genes: fig|484018.6.peg.260 and fig|484018.6.peg.1158 and (fig|484018.6.peg.1477 or fig|484018.6.peg.3486 or fig|484018.6.peg.3199 or fig|484018.6.peg.2238 or fig|484018.6.peg.1610) and unknown genes and fig|484018.6.peg.315 and fig|484018.6.peg.1204 and unknown genes and fig|484018.6.peg.3010 and unknown gene and fig|484018.6.peg.2227 and unknown gene and fig|484018.6.peg.954 and fig|484018.6.peg.1219 and fig|484018.6.peg.1739 and fig|484018.6.peg.2821 and fig|484018.6.peg.1990 and (fig|484018.6.peg.196 or fig|484018.6.peg.329) and fig|484018.6.peg.776 and unknown genes and fig|484018.6.peg.2841

151. aminopeptidase, EC 3.4.13.18
   H2O + gly-asp-L <=> Glycine + L-Aspartate  (cytosol_0)
   Genes: fig|484018.6.peg.855 or fig|484018.6.peg.280

152. Gly-Phe aminopeptidase, EC 3.4.11.2
   H2O + Gly-Phe <=> Glycine + L-Phenylalanine  (cytosol_0)
   Genes: fig|484018.6.peg.855 or fig|484018.6.peg.280

153. aminopeptidase, EC 3.4.13.18
   H2O + L-alanylglycine <=> Glycine + L-Alanine  (cytosol_0)
   Genes: fig|484018.6.peg.855 or fig|484018.6.peg.280

154. Gly-Try aminopeptidase, EC 3.4.11.2
   H2O + Gly-Tyr <=> Glycine + L-Tyrosine  (cytosol_0)
   Genes: fig|484018.6.peg.855 or fig|484018.6.peg.280

155. aminopeptidase, EC 3.4.13.18
   H2O + Gly-Gln <=> Glycine + L-Glutamine  (cytosol_0)
   Genes: fig|484018.6.peg.855 or fig|484018.6.peg.280

156. Gly-Cys aminopeptidase, EC 3.4.11.2
   H2O + Gly-Cys <=> Glycine + L-Cysteine  (cytosol_0)
   Genes: fig|484018.6.peg.855 or fig|484018.6.peg.280

157. methionyl aminopeptidase
   H2O + gly-glu-L <=> L-Glutamate + Glycine  (cytosol_0)
   Genes: fig|484018.6.peg.855 or fig|484018.6.peg.280

158. 10-Formyltetrahydrofolate:L-glutamate ligase (ADP-forming), EC 6.3.2.12, 6.3.2.17
   ATP + L-Glutamate + 10-Formyltetrahydrofolate => ADP + Phosphate + H+ + 10-Formyl-THF-L-glutamate  (cytosol_0)
   Genes: fig|484018.6.peg.2012 and fig|484018.6.peg.2012

159. methionyl aminopeptidase
   H2O + ala-L-glu-L <=> L-Glutamate + L-Alanine  (cytosol_0)
   Genes: fig|484018.6.peg.855 or fig|484018.6.peg.280

160. 4-Hydroxy-L-glutamate:2-oxoglutarate aminotransferase, EC 2.6.1.23
   2-Oxoglutarate + 4-Hydroxy-L-glutamate <=> L-Glutamate + 4-Hydroxy-2-oxoglutarate  (cytosol_0)
   Genes: fig|484018.6.peg.1417 or fig|484018.6.peg.28 or fig|484018.6.peg.2543 or fig|484018.6.peg.1782

161. ATP:L-glutamate 1-phosphotransferase, EC 2.7.2.13
   ATP + L-Glutamate + H+ <=> ADP + L-Glutamyl 1-phosphate  (cytosol_0)
   Genes: fig|484018.6.peg.2690

162. methionyl aminopeptidase
   H2O + ala-L-Thr-L <=> L-Alanine + L-Threonine  (cytosol_0)
   Genes: fig|484018.6.peg.855 or fig|484018.6.peg.280

163. aminopeptidase, EC 3.4.13.18
   H2O + Ala-Gln <=> L-Alanine + L-Glutamine  (cytosol_0)
   Genes: fig|484018.6.peg.855 or fig|484018.6.peg.280

164. aminopeptidase, EC 3.4.13.18
   H2O + ala-L-asp-L <=> L-Alanine + L-Aspartate  (cytosol_0)
   Genes: fig|484018.6.peg.855 or fig|484018.6.peg.280

165. aminopeptidase, EC 3.4.13.18
   H2O + Ala-His <=> L-Alanine + L-Histidine  (cytosol_0)
   Genes: fig|484018.6.peg.855 or fig|484018.6.peg.280

166. methionyl aminopeptidase
   H2O + H+ + met-L-ala-L <=> L-Alanine + L-Methionine  (cytosol_0)
   Genes: fig|484018.6.peg.855 or fig|484018.6.peg.280

167. aminopeptidase, EC 3.4.13.18
   H2O + Gly-Met <=> Glycine + L-Methionine  (cytosol_0)
   Genes: fig|484018.6.peg.855 or fig|484018.6.peg.280

168. Gly-Leu aminopeptidase, EC 3.4.11.2
   H2O + Gly-Leu <=> Glycine + L-Leucine  (cytosol_0)
   Genes: fig|484018.6.peg.855 or fig|484018.6.peg.280

169. Glycodeoxycholate amidohydrolase, EC 3.5.1.24
   H2O + Glycodeoxycholate <=> Glycine + Deoxycholate  (cytosol_0)
   Genes: fig|484018.6.peg.606 or fig|484018.6.peg.1741 or fig|484018.6.peg.2415

170. methionyl aminopeptidase
   H2O + gly-asn-L <=> Glycine + L-Asparagine  (cytosol_0)
   Genes: fig|484018.6.peg.855 or fig|484018.6.peg.280

171. Taurodeoxycholate amidohydrolase, EC 3.5.1.24
   H2O + Taurodeoxycholate <=> Taurine + Deoxycholate  (cytosol_0)
   Genes: fig|484018.6.peg.606 or fig|484018.6.peg.1741 or fig|484018.6.peg.2415

172. L-Histidinol:NAD+ oxidoreductase, EC 1.1.1.23
   H2O + 2 NAD + L-Histidinol <=> 2 NADH + 3 H+ + L-Histidine  (cytosol_0)
   Genes: fig|484018.6.peg.2030

173. thiazole phosphate synthesis
   ATP + L-Tyrosine + L-Cysteine + 1-deoxy-D-xylulose5-phosphate => H2O + CO2 + PPi + AMP + L-Alanine + 2 H+ + 4-Methyl-5--2-phosphoethyl-thiazole + 4-Hydroxy-benzylalcohol  (cytosol_0)
   Genes: unknown genes and fig|484018.6.peg.3125

174. ATP:guanidinoethyyl-methyl-phosphate phosphotransferase, EC 2.7.3.7
   ATP + Guanidinoethyl methyl phosphate <=> ADP + H+ + N'-Phosphoguanidinoethyl methyl phosphate  (cytosol_0)
   Genes: fig|484018.6.peg.1716 or fig|484018.6.peg.1015

175. Sulfate adenyltransferase
   H2O + ATP + GTP + Sulfate <=> Phosphate + PPi + GDP + H+ + APS  (cytosol_0)
   Genes: fig|484018.6.peg.1117 and fig|484018.6.peg.1118

176. O-Succinylbenzoyl-CoA 1,4-dihydroxy-2-naphthoate-lyase, EC 4.1.3.36
   Succinylbenzoyl-CoA => CoA + 1-4-Dihydroxy-2-naphthoate  (cytosol_0)
   Genes: fig|484018.6.peg.1923

177. ATP:D-ribose-5-phosphate 1-phosphotransferase, EC 2.7.1.18
   ATP + H+ + ribose-5-phosphate <=> ADP + Ribose 1,5-bisphosphate  (cytosol_0)
   Genes: fig|484018.6.peg.42

178. succinate dehyrdogenase
   FADH2 + Ubiquinone-8 => FAD + H+ + Ubiquinol-8  (cytosol_0)
   Genes: fig|484018.6.peg.949 and fig|484018.6.peg.950

179. Lactose galactohydrolase, EC 3.2.1.108, 3.2.1.23
   H2O + LACT <=> D-Glucose + Galactose  (cytosol_0)
   Genes: (fig|484018.6.peg.980 or fig|484018.6.peg.460 or fig|484018.6.peg.912 or fig|484018.6.peg.3320 or fig|484018.6.peg.1350 or fig|484018.6.peg.1330 or fig|484018.6.peg.1641 or fig|484018.6.peg.1367 or fig|484018.6.peg.471 or fig|484018.6.peg.2830 or fig|484018.6.peg.3286 or fig|484018.6.peg.984 or fig|484018.6.peg.3341 or fig|484018.6.peg.1670 or fig|484018.6.peg.895 or fig|484018.6.peg.1214 or fig|484018.6.peg.1363 or fig|484018.6.peg.1640 or fig|484018.6.peg.3290 or fig|484018.6.peg.3306 or fig|484018.6.peg.3415 or fig|484018.6.peg.45 or fig|484018.6.peg.979 or fig|484018.6.peg.488 or fig|484018.6.peg.2133) or (fig|484018.6.peg.980 or fig|484018.6.peg.460 or fig|484018.6.peg.912 or fig|484018.6.peg.3320 or fig|484018.6.peg.1350 or fig|484018.6.peg.1330 or fig|484018.6.peg.1641 or fig|484018.6.peg.1367 or fig|484018.6.peg.471 or fig|484018.6.peg.2830 or fig|484018.6.peg.3286 or fig|484018.6.peg.984 or fig|484018.6.peg.3341 or fig|484018.6.peg.1670 or fig|484018.6.peg.895 or fig|484018.6.peg.1214 or fig|484018.6.peg.1363 or fig|484018.6.peg.1640 or fig|484018.6.peg.3290 or fig|484018.6.peg.3306 or fig|484018.6.peg.3415 or fig|484018.6.peg.45 or fig|484018.6.peg.979 or fig|484018.6.peg.488 or fig|484018.6.peg.2133)

180. D-Glucose-1-phosphate:D-glucose-1-phosphate 6-phosphotransferase, EC 2.7.1.41
   2 H+ + 2 Glucose-1-phosphate <=> D-Glucose + D-glucose-1,6-biphosphate  (cytosol_0)
   Genes: fig|484018.6.peg.322 or fig|484018.6.peg.206

181. D glucose aldose ketose isomerase, EC 5.3.1.5
   D-Glucose <=> D-Fructose  (cytosol_0)
   Genes: fig|484018.6.peg.22 or fig|484018.6.peg.1776

182. ATP:D-fructose 6-phosphotransferase, EC 2.7.1.1, 2.7.1.4
   ATP + D-Fructose <=> ADP + H+ + D-fructose-6-phosphate  (cytosol_0)
   Genes: fig|484018.6.peg.3477

183. ADP:D-fructose-6-phosphate 1-phosphotransferase, EC 2.7.1.146
   ADP + D-fructose-6-phosphate <=> AMP + 2 H+ + D-fructose-1,6-bisphosphate  (cytosol_0)
   Genes: fig|484018.6.peg.3275 or fig|484018.6.peg.2360

184. D mannose 6 phosphate aldose ketose isomerase, EC 5.3.1.8
   D-mannose-6-phosphate <=> D-fructose-6-phosphate  (cytosol_0)
   Genes: fig|484018.6.peg.1068

185. D glucose 6 phosphate aldose ketose isomerase, EC 5.3.1.9
   D-glucose-6-phosphate <=> D-fructose-6-phosphate  (cytosol_0)
   Genes: fig|484018.6.peg.1776

186. beta D fructose 2 6 bisphosphate 2 phosphohydrolase, EC 3.1.3.46
   H2O + D-Fructose 2,6-bisphosphate <=> Phosphate + 2 H+ + D-fructose-6-phosphate  (cytosol_0)
   Genes: fig|484018.6.peg.39 or fig|484018.6.peg.2680 or fig|484018.6.peg.40

187. beta-glucosidase (methyl-alpha-D-glucoside), EC 3.2.1.21
   H2O + alpha-Methyl-D-glucoside <=> D-Glucose + Methanol  (cytosol_0)
   Genes: fig|484018.6.peg.3397 or fig|484018.6.peg.1318

188. beta-glucosidase, EC 3.2.1.21
   H2O + beta-Methylglucoside <=> D-Glucose + Methanol  (cytosol_0)
   Genes: fig|484018.6.peg.3397 or fig|484018.6.peg.1318

189. Cyanoglycoside glucohydrolase, EC 3.2.1.21
   H2O + Cyanoglycoside <=> D-Glucose + Cyanohydrin  (cytosol_0)
   Genes: fig|484018.6.peg.976

190. Amylomaltase (maltohexaose), EC 2.4.1.25
   Maltose + Maltohexaose <=> D-Glucose + Maltoheptaose  (cytosol_0)
   Genes: fig|484018.6.peg.1157

191. methanol hydrogen peroxide oxidoreductase, EC 1.11.1.21, 1.11.1.6, 1.11.1.7
   H2O2 + Methanol <=> 2 H2O + Formaldehyde  (cytosol_0)
   Genes: fig|484018.6.peg.1580

192. formaldehyde:NAD+ oxidoreductase (mycothiol-formylating), EC 1.2.1.-, 1.2.1.66
   NAD + Formaldehyde + Mycothiol <=> NADH + H+ + S-Formylmycothiol  (cytosol_0)
   Genes: fig|484018.6.peg.1053

193. 2 dehydropantoate formaldehyde lyase 3 methyl 2 oxobutanoate forming, EC 2.1.2.11, 4.1.2.12
   2-Dehydropantoate <=> Formaldehyde + 3-Methyl-2-oxobutanoate  (cytosol_0)
   Genes: fig|484018.6.peg.2217 or fig|484018.6.peg.2220

194. Gal beta1 3GalNAc beta1 4Gal beta1 4Glc beta1 1Cer galactohydrolase, EC 3.2.1.23
   H2O + GA1 <=> Galactose + GA2  (cytosol_0)
   Genes: fig|484018.6.peg.980 or fig|484018.6.peg.460 or fig|484018.6.peg.912 or fig|484018.6.peg.3320 or fig|484018.6.peg.1350 or fig|484018.6.peg.1330 or fig|484018.6.peg.1641 or fig|484018.6.peg.1367 or fig|484018.6.peg.471 or fig|484018.6.peg.2830 or fig|484018.6.peg.3286 or fig|484018.6.peg.984 or fig|484018.6.peg.3341 or fig|484018.6.peg.1670 or fig|484018.6.peg.895 or fig|484018.6.peg.1214 or fig|484018.6.peg.1363 or fig|484018.6.peg.1640 or fig|484018.6.peg.3290 or fig|484018.6.peg.3306 or fig|484018.6.peg.3415 or fig|484018.6.peg.45 or fig|484018.6.peg.979 or fig|484018.6.peg.488 or fig|484018.6.peg.2133

195. rxn06752, EC 3.2.1.18
   H2O + GM2 <=> Neu5Ac + GA2  (cytosol_0)
   Genes: fig|484018.6.peg.3397 or fig|484018.6.peg.1318

196. rxn06394, EC 3.2.1.18
   Neu5Ac + LacCer <=> H2O + GM3  (cytosol_0)
   Genes: fig|484018.6.peg.3397 or fig|484018.6.peg.1318

197. rxn03467, EC 3.2.1.18
   H2O + GT1b <=> Neu5Ac + GD1b  (cytosol_0)
   Genes: fig|484018.6.peg.3397 or fig|484018.6.peg.1318

198. rxn06760, EC 3.2.1.18
   Neu5Ac + GM1 <=> H2O + GD1a  (cytosol_0)
   Genes: fig|484018.6.peg.3397 or fig|484018.6.peg.1318

199. Acylneuraminyl hydrolase, EC 3.2.1.18
   Neu5Ac + GT1b <=> H2O + GQ1  (cytosol_0)
   Genes: fig|484018.6.peg.3397 or fig|484018.6.peg.1318

200. ATP:nucleoside-phosphate phosphotransferase, EC 2.7.4.4
   ATP + Nucleoside phosphate <=> ADP + NDP  (cytosol_0)
   Genes: fig|484018.6.peg.3421

201. diacylglycerol kinase (n-C14:1), EC 2.7.1.107
   ATP + 1,2-Diacyl-sn-glycerol ditetradec-7-enoyl <=> ADP + 1,2-ditetradec-7-enoyl-sn-glycerol 3-phosphate  (cytosol_0)
   Genes: fig|484018.6.peg.2599

202. CDP-diacylglycerol synthetase (n-C14:1), EC 2.7.7.41
   CTP + 1,2-ditetradec-7-enoyl-sn-glycerol 3-phosphate <=> PPi + H+ + CDP-1,2-ditetradec-7-enoylglycerol  (cytosol_0)
   Genes: fig|484018.6.peg.2208

203. Phosphatidylserine syntase (n-C14:1), EC 2.7.8.8
   L-Serine + CDP-1,2-ditetradec-7-enoylglycerol => CMP + 2 H+ + phosphatidylserine ditetradec-7-enoyl  (cytosol_0)
   Genes: fig|484018.6.peg.1095

204. Phosphatidylserine decarboxylase (n-C14:1), EC 4.1.1.65
   2 H+ + phosphatidylserine ditetradec-7-enoyl <=> CO2 + phosphatidylethanolamine ditetradec-7-enoyl  (cytosol_0)
   Genes: fig|484018.6.peg.1094

205. Formate:dihydrofolate ligase (ADP-forming), EC 6.3.4.17
   ATP + Formate + Dihydrofolate <=> ADP + Phosphate + 10-Formyldihydrofolate  (cytosol_0)
   Genes: fig|484018.6.peg.2823

206. O3 acetyl L serine thiosulfate 2 amino 2 carboxyethyltransferase reducing L cysteine forming, EC 2.5.1.47, 2.5.1.49
   H2S2O3 + O-Acetyl-L-serine + trdrd => Acetate + H+ + Sulfite + L-Cysteine + trdox  (cytosol_0)
   Genes: fig|484018.6.peg.141

207. 2C methyl D erythritol 2 4 cyclodiphosphate dehydratase
   NADH + H+ + 2-C-methyl-D-erythritol2-4-cyclodiphosphate => H2O + NAD + 1-Hydroxy-2-methyl-2-butenyl 4-diphosphate  (cytosol_0)
   Genes: fig|484018.6.peg.3291

208. rxn02687, EC 1.1.1.379, 1.2.1.-
   NAD + (R)-Mandelate <=> NADH + H+ + Benzoylformate  (cytosol_0)
   Genes: fig|484018.6.peg.1053

209. reduced riboflavin NAD oxidoreductase, EC 1.5.1.30, 1.5.1.41
   NADH + 2 H+ + Riboflavin <=> NAD + Reduced riboflavin  (cytosol_0)
   Genes: fig|484018.6.peg.1742

210. NAD kinase (dTTP), EC 2.7.1.23
   NAD + TTP <=> NADP + H+ + dTDP  (cytosol_0)
   Genes: fig|484018.6.peg.3407

211. methionyl aminopeptidase
   H2O + gly-pro-L => Glycine + L-Proline  (cytosol_0)
   Genes: fig|484018.6.peg.855 or fig|484018.6.peg.280

212. FACOAL150(anteiso), EC 6.2.1.3
   ATP + CoA + fa4 => PPi + AMP + fa4coa  (cytosol_0)
   Genes: fig|484018.6.peg.2538 or fig|484018.6.peg.342 or fig|484018.6.peg.2537 or fig|484018.6.peg.2615 or fig|484018.6.peg.1184

213. pyruvate ferredoxin oxidoreductase, EC 1.2.7.1
   CO2 + Acetyl-CoA + H+ + Reducedferredoxin <=> CoA + Pyruvate + Oxidizedferredoxin  (cytosol_0)
   Genes: fig|484018.6.peg.1931

214. 2-Acetolactate pyruvate-lyase (carboxylating), EC 2.2.1.6
   TPP + ALCTT <=> Pyruvate + 2-Hydroxyethyl-ThPP  (cytosol_0)
   Genes: fig|484018.6.peg.2450 and fig|484018.6.peg.2451

215. (S)-2-Aceto-2-hydroxybutanoate pyruvate-lyase (carboxylating), EC 2.2.1.6
   2-Oxobutyrate + 2-Hydroxyethyl-ThPP <=> TPP + 2-Aceto-2-hydroxybutanoate  (cytosol_0)
   Genes: fig|484018.6.peg.2450 and fig|484018.6.peg.2451

216. 2-oxoglutarate synthase (rev), EC 1.2.7.3
   CO2 + H+ + Succinyl-CoA + Reducedferredoxin <=> CoA + 2-Oxoglutarate + Oxidizedferredoxin  (cytosol_0)
   Genes: (fig|484018.6.peg.2113 or fig|484018.6.peg.1512) or (fig|484018.6.peg.1512 or fig|484018.6.peg.2110) or (fig|484018.6.peg.1511 or fig|484018.6.peg.2111)

217. isopentadecanoyl-Diacylglycerol kinase, EC 2.7.1.107
   ATP + 1,2-Diisopentadecanoyl-sn-glycerol <=> ADP + 1,2-diisopentadecanoyl-sn-glycerol 3-phosphate  (cytosol_0)
   Genes: fig|484018.6.peg.2599

218. isopentadecanoyl-phosphatidate cytidylyltransferase, EC 2.7.7.41
   CTP + 1,2-diisopentadecanoyl-sn-glycerol 3-phosphate <=> PPi + H+ + CDP-1,2-diisopentadecanoylglycerol  (cytosol_0)
   Genes: fig|484018.6.peg.2208

219. isopentadecanoyl-CDPdiacylglycerol-serine O-phosphatidyltransferase, EC 2.7.8.8
   L-Serine + CDP-1,2-diisopentadecanoylglycerol => CMP + 2 H+ + Diisopentadecanoylphosphatidylserine  (cytosol_0)
   Genes: fig|484018.6.peg.1095

220. isopentadecanoyl-phosphatidylserine decarboxylase, EC 4.1.1.65
   2 H+ + Diisopentadecanoylphosphatidylserine <=> CO2 + Diisopentadecanoylphosphatidylethanolamine  (cytosol_0)
   Genes: fig|484018.6.peg.1094

221. Biuret amidohydrolase, EC 3.5.1.84
   H2O + H+ + Biuret <=> CO2 + NH3 + Urea  (cytosol_0)
   Genes: fig|484018.6.peg.1382

222. D ribose aldose ketose isomerase, EC 5.3.1.20
   D-Ribose <=> D-Ribulose  (cytosol_0)
   Genes: fig|484018.6.peg.3019

223. diacylglycerol kinase (n-C18:1), EC 2.7.1.107
   ATP + 1,2-Diacyl-sn-glycerol dioctadec-11-enoyl <=> ADP + 1,2-dioctadec-11-enoyl-sn-glycerol 3-phosphate  (cytosol_0)
   Genes: fig|484018.6.peg.2599

224. CDP-diacylglycerol synthetase (n-C18:1), EC 2.7.7.41
   CTP + 1,2-dioctadec-11-enoyl-sn-glycerol 3-phosphate <=> PPi + H+ + CDP-1,2-dioctadec-11-enoylglycerol  (cytosol_0)
   Genes: fig|484018.6.peg.2208

225. Phosphatidylserine syntase (n-C18:1), EC 2.7.8.8
   L-Serine + CDP-1,2-dioctadec-11-enoylglycerol => CMP + 2 H+ + phosphatidylserine dioctadec-11-enoyl  (cytosol_0)
   Genes: fig|484018.6.peg.1095